One subsystem of ZS_bin_24_pep (JianfengLiu1/Biohydrogen_GEMs_iMeta), a genome-scale metabolic model of an organism or community that the file does not name: 4 reactions and 3 genes.
The model file names no subsystems; reactions are grouped by the subsystem or pathway that their identifiers have in BiGG, VMH, KEGG or MetaCyc, so a group may be only a fragment of its pathway.

1. 5'-nucleotidase, EC 3.1.3.-, 3.1.3.5
   H2O + Nicotinate D-ribonucleotide → Nicotinate D-ribonucleoside + Phosphate  (cytosol)
   Genes: ZS_bin_24_GM000115 or ZS_bin_24_GM000302

2. Nicotinamide ribonucleotide phosphohydrolase, EC 3.1.3.-, 3.1.3.5
   H2O + NMN → Phosphate + N Ribosylnicotinamide  (cytosol)
   Genes: ZS_bin_24_GM000115 or ZS_bin_24_GM000302

3. Purine nucleoside phosphorylase, EC 2.4.2.1
   Phosphate + N Ribosylnicotinamide ⇌ H+ + Nicotinamide + Alpha-D-Ribose 1-phosphate  (cytosol)
   Genes: ZS_bin_24_GM000834

4. NMN synthetase, EC 2.4.2.12
   H+ + Nicotinamide + 5-Phospho-alpha-D-ribose 1-diphosphate → NMN + Diphosphate  (cytosol)

Subsystem: NAD Metabolism